One subsystem of Gut microbiome atlas model msp_1102, a genome-scale metabolic model of Firmicutes bacterium CAG:552 (metagenomic species pangenome msp_1102): 16 reactions.
The model file names no subsystems; reactions are grouped by the subsystem or pathway that their identifiers have in BiGG, VMH, KEGG or MetaCyc, so a group may be only a fragment of its pathway.

1. Succinyl-CoA:glycine C-succinyl-transferase(decarboxylating), EC 2.3.1.29, 2.3.1.37
   CoA + L-2-Amino-acetoacetate => Acetyl-CoA + Glycine  (cytosol)

2. Glycine:2-oxoglutarate aminotransferase, EC 2.6.1.4
   2-Oxoglutarate + Glycine <=> L-Glutamate + Glyoxalate  (cytosol)

3. 3-Phosphoserine:2-oxoglutarate aminotransferase, EC 2.6.1.52
   2-Oxoglutarate + phosphoserine <=> L-Glutamate + 3-Phosphonooxypyruvate  (cytosol)

4. 3-Phospho-D-glycerate:NAD+ 2-oxidoreductase, EC 1.1.1.95
   NADH + H+ + 3-Phosphonooxypyruvate => NAD + 3-Phosphoglycerate  (cytosol)

5. 5,10-Methylenetetrahydrofolate:glycine hydroxymethyltransferase, EC 2.1.2.1
   H2O + Glycine + 5-10-Methylenetetrahydrofolate <=> L-Serine + Tetrahydrofolate  (cytosol)

6. L-serine ammonia-lyase, EC 4.2.1.13, 4.3.1.15, 4.3.1.17, 4.3.1.19
   L-Serine => NH3 + Pyruvate  (cytosol)

7. L-Serine hydro-lyase (adding indoleglycerol-phosphate), EC 4.2.1.20
   L-Serine + Indoleglycerol phosphate => H2O + L-Tryptophan + Glyceraldehyde3-phosphate  (cytosol)

8. CDPdiacylglycerol:L-serine 3-O-phosphatidyltransferase, EC 2.7.8.8
   L-Serine + CDP-diacylglycerol => CMP + H+ + ps_BS  (cytosol)

9. S-aminomethyldihydrolipoylprotein:(6S)-tetrahydrofolate, EC 2.1.2.10
   Tetrahydrofolate + S-Aminomethyldihydrolipoylprotein <=> NH3 + 5-10-Methylenetetrahydrofolate + Dihydrolipolprotein  (cytosol)

10. dihydrolipoylprotein:NAD+ oxidoreductase, EC 1.8.1.4
   NAD + Dihydrolipolprotein <=> NADH + H+ + Lipoylprotein  (cytosol)

11. glycine:lipoylprotein oxidoreductase (decarboxylating and, EC 1.4.4.2
   Glycine + H+ + Lipoylprotein => CO2 + S-Aminomethyldihydrolipoylprotein  (cytosol)

12. ATP:L-aspartate 4-phosphotransferase, EC 2.7.2.4
   ATP + L-Aspartate + H+ <=> ADP + 4-Phospho-L-aspartate  (cytosol)

13. L-Aspartate-4-semialdehyde:NADP+ oxidoreductase (phosphorylating), EC 1.2.1.11
   NADP + Phosphate + L-Aspartate4-semialdehyde <=> NADPH + 4-Phospho-L-aspartate  (cytosol)

14. L-Cystathionine Lysteine-lyase (deaminating), EC 4.4.1.1
   H2O + Cystathionine <=> NH3 + L-Cysteine + 2-Oxobutyrate  (cytosol)

15. L-Threonine:NAD+ oxidoreductase, EC 1.1.1.103
   NADH + H+ + L-2-Amino-acetoacetate => NAD + L-Threonine  (cytosol)

16. L-threonine ammonia-lyase, EC 4.3.1.19
   L-Threonine => NH3 + 2-Oxobutyrate  (cytosol)

Subsystem: Glycine, serine and threonine metabolism